One subsystem of mitocore_v1.01 (Rmayana/frontier-research-harness), a genome-scale metabolic model of an organism or community that the file does not name: 5 reactions.
The model file names no subsystems; reactions are grouped by the subsystem or pathway that their identifiers have in BiGG, VMH, KEGG or MetaCyc, so a group may be only a fragment of its pathway.

1. saccharopine dehydrogenase, EC 1.5.1.8
   H + NADPH + 2-Oxoglutarate + L-Lysine <=> H2O + NADP + N6-(L-1,3-Dicarboxypropyl)-L-lysine  (mitochondrion)

2. saccharopine dehydrogenase, EC 1.5.1.9
   H2O + NAD + N6-(L-1,3-Dicarboxypropyl)-L-lysine <=> H + NADH + L-Glutamate + L-2-Aminoadipate 6-semialdehyde  (mitochondrion)

3. L-aminoadipate-semialdehyde dehydrogenase, EC 1.2.1.31
   H2O + NAD + L-2-Aminoadipate 6-semialdehyde => 2 H + NADH + L-2-Aminoadipate  (mitochondrion)

4. 2-aminoadipate transaminase, EC 2.6.1.39
   L-2-Aminoadipate + 2-Oxoglutarate <=> 2-Oxoadipate + L-Glutamate  (mitochondrion)

5. 2-oxoadipate dehydrogenase complex, EC 1.2.1.52, 1.2.4.2, 1.8.1.4
   NAD + 2-Oxoadipate + CoA => NADH + CO2 + Glutaryl-CoA  (mitochondrion)

Subsystem: Lysine metabolism